# Sulfur cycle - Bordetella sp. J329
KEGG pathway boj01320
Organism: Bordetella sp. J329 (Prokaryotes > Bacteria > Betaproteobacteria > Bordetella)
Derived from the reference map by orthology, which does not show that the pathway is active here.
Class: Pathway map

Assimilatory sulfate reduction, sulfate => H2S (module M00176, partly present)
1) Sulfate => Adenylyl sulfate. ATP + Sulfate <=> Diphosphate + Adenylyl sulfate (R00529, EC 2.7.7.4). Catalysed by sulfate adenylyltransferase subunit 1: CBF45_01855; sulfate adenylyltransferase subunit 2: CBF45_01850.
2) Adenylyl sulfate => 3'-Phosphoadenylyl sulfate. Reaction R00509. No gene is listed for this step.
3) 3'-Phosphoadenylyl sulfate => Sulfite. Thioredoxin + 3'-Phosphoadenylyl sulfate <=> Thioredoxin disulfide + Sulfite + Adenosine 3',5'-bisphosphate (R02021, EC 1.8.4.8). Catalysed by phosphoadenosine phosphosulfate reductase: CBF45_01845.
4) Sulfite => Hydrogen sulfide. Hydrogen sulfide + 3 NADP+ + 3 H2O <=> Sulfite + 3 NADPH + 3 H+ (R00858, EC 1.8.1.2). Catalysed by sulfite reductase (NADPH) flavoprotein alpha-component: CBF45_16135; sulfite reductase (NADPH) hemoprotein beta-component: CBF45_09355.
